# Cardiolipin Biosynthesis CL(10:0/i-13:0/i-21:0/i-22:0) (SMP0603829)

Organism: Rattus norvegicus
Category: Metabolite Pathway / Metabolic
Propagated by homology from SMP0181022

## Description
Cardiolipin (CL) is an important component of the inner mitochondrial membrane where it constitutes about 20% of the total lipid composition. It is essential for the optimal function of numerous enzymes that are involved in mitochondrial energy metabolism (Wikipedia). Cardiolipin biosynthesis occurs mainly in the mitochondria, but there also exists an alternative synthesis route for CDP-diacylglycerol that takes place in the endoplasmic reticulum. This second route may supplement this pathway. All membrane-localized enzymes are coloured dark green in the image. First, dihydroxyacetone phosphate (or glycerone phosphate) from glycolysis is used by the cytosolic enzyme glycerol-3-phosphate dehydrogenase [NAD(+)] to synthesize sn-glycerol 3-phosphate. Second, the mitochondrial outer membrane enzyme glycerol-3-phosphate acyltransferase esterifies an acyl-group to the sn-1 position of sn-glycerol 3-phosphate to form 1-acyl-sn-glycerol 3-phosphate (lysophosphatidic acid or LPA). Third, the enzyme 1-acyl-sn-glycerol-3-phosphate acyltransferase converts LPA into phosphatidic acid (PA or 1,2-diacyl-sn-glycerol 3-phosphate) by esterifying an acyl-group to the sn-2 position of the glycerol backbone. PA is then transferred to the inner mitochondrial membrane to continue cardiolipin synthesis. Fourth, magnesium-dependent phosphatidate cytidylyltransferase catalyzes the conversion of PA into CDP-diacylglycerol. Fifth, CDP-diacylglycerol--glycerol-3-phosphate 3-phosphatidyltransferase synthesizes phosphatidylglycerophosphate (PGP). Sixth, phosphatidylglycerophosphatase and protein-tyrosine phosphatase dephosphorylates PGP to form phosphatidylglycerol (PG). Last, cardiolipin synthase catalyzes the synthesis of cardiolipin by transferring a phosphatidyl group from a second CDP-diacylglycerol to PG. It requires a divalent metal cation cofactor.

## References
PMID 15057822, PMID 22673903, PMID 15489334, PMID 15632090